Armatimonadota (hariszaf/metabolic_toy_model): Cysteine and methionine metabolism
Organism: an organism or community that the file does not name
21 reactions and 23 genes.
The model file names no subsystems; reactions are grouped by the subsystem or pathway that their identifiers have in BiGG, VMH, KEGG or MetaCyc, so a group may be only a fragment of its pathway.

1. acetyl-CoA:L-serine O-acetyltransferase (rxn00423_c0), EC 2.3.1.30
   Acetyl-CoA + L-Serine => CoA + O-Acetyl-L-serine  (cytosol)
   Genes: ENSB:cnVa2-sqmcM2pk6

2. O3-acetyl-L-serine:hydrogen-sulfide 2-amino-2-carboxyethyltransferase (rxn00649_c0), EC 2.5.1.47, 2.5.1.65
   H2S + O-Acetyl-L-serine => Acetate + L-Cysteine  (cytosol)
   Genes: ENSB:AY4X6qA0ax_NDZQ or ENSB:plLjzTiBmCGLnpd

3. L-Cysteine hydrogen-sulfide-lyase (deaminating; pyruvate-forming) (rxn00566_c0), EC 4.1.99.1, 4.4.1.1, 4.4.1.28
   H2O + L-Cysteine => NH3 + Pyruvate + H+ + H2S  (cytosol)
   Genes: ENSB:SI_WpXqiZcQGp70 or ENSB:D7C4cK4RphWsy8_

4. O4-succinyl-L-homoserine:hydrogen sulfide S-(3-amino-3-carboxypropyl)transferase (rxn05957_c0), EC 2.5.1.-, 2.5.1.48
   H2S + O-Succinyl-L-homoserine => Succinate + Homocysteine  (cytosol)
   Genes: ENSB:nQG0nfge4wQZYaY or ENSB:kT2aY2CcvY-PmhK

5. O-Succinyl-L-homoserine succinate-lyase (adding cysteine) (rxn15395_c0), EC 2.5.1.48, 4.2.99.9
   L-Cysteine + O-Succinyl-L-homoserine <=> Succinate + H+ + (2R)-2-azaniumyl-4-{[(2R)-2-azaniumyl-2-carboxylatoethyl]sulfanyl}butanoate  (cytosol)
   Genes: ENSB:nQG0nfge4wQZYaY or ENSB:kT2aY2CcvY-PmhK

6. 5-Methyltetrahydrofolate:L-homocysteine S-methyltransferase (rxn00693_c0), EC 2.1.1.13
   Homocysteine + 5-Methyltetrahydrofolate <=> L-Methionine + Tetrahydrofolate  (cytosol)
   Genes: ENSB:zFX_glIvS1-zGxE or ENSB:FSeMyEr4pUsCcoP

7. ATP:L-methionine S-adenosyltransferase (rxn00126_c0), EC 2.5.1.6
   H2O + ATP + L-Methionine => Phosphate + PPi + S-Adenosyl-L-methionine + H+  (cytosol)
   Genes: ENSB:3wxp9jbal-jL6Q4

8. S-adenosyl-L-methionine carboxy-lyase [(5-deoxy-5-adenosyl)(3-aminopropyl)methylsulfonium-forming] (rxn00127_c0), EC 4.1.1.50
   S-Adenosyl-L-methionine + H+ => CO2 + S-Adenosylmethioninamine  (cytosol)
   Genes: ENSB:MsMTundyMxMQ6I3

9. S-Adenosylmethioninamine:putrescine 3-aminopropyltransferase (rxn01406_c0), EC 2.5.1.16
   Putrescine + S-Adenosylmethioninamine => H+ + 5-Methylthioadenosine + Spermidine  (cytosol)
   Genes: ENSB:JN3qIa9mxDd9gdG or ENSB:S6A_1Yof4FcUxuM

10. S-methyl-5'-thioadenosine:phosphate S-methyl-5-thio-alpha-D-ribosyl-transferase (rxn01022_c0), EC 2.4.2.28
   Phosphate + 5-Methylthioadenosine <=> Adenine + methylthioribose-1-phosphate  (cytosol)
   Genes: ENSB:3rLwvXSKkboc1NS or ENSB:bs5Y3OiMCfoLq_K

11. 5-Methylthio-5-deoxy-D-ribose-1-phosphate ketol-isomerase (rxn03057_c0), EC 5.3.1.23
   methylthioribose-1-phosphate <=> methylthioribulose-1-phosphate  (cytosol)
   Genes: ENSB:kbQqWISfUtmgJFu

12. S-Methyl-5-thio-D-ribulose-1-phosphate hydro-lyase (rxn05104_c0), EC 4.2.1.109
   methylthioribulose-1-phosphate => H2O + 2,3-diketo5-methylthio-1-phosphopentane  (cytosol)
   Genes: ENSB:cYUd_BRnHGyKjE2

13. 5-(methylthio)-2,3-dioxopentyl-phosphate phosphohydrolase (isomerizing) (rxn05107_c0), EC 3.1.3.77
   H2O + 2,3-diketo5-methylthio-1-phosphopentane => Phosphate + 1,2-dihydroxy-3-keto-5-methylthiopentene  (cytosol)
   Genes: ENSB:JiwPzXDUrS1qjLu

14. 2,3-diketo-5-methylthiopentyl-1-phosphate keto---enol-isomerase (rxn05105_c0), EC 3.1.3.77, 5.3.2.5
   2,3-diketo5-methylthio-1-phosphopentane <=> 2-Hydroxy-3-keto-5-methylthiopentenyl-1-phosphate  (cytosol)
   Genes: ENSB:JiwPzXDUrS1qjLu

15. 2-hydroxy-5-(methylthio)-3-oxopent-1-enyl phosphate phosphohydrolase (rxn05106_c0), EC 3.1.3.77, 3.1.3.87
   H2O + 2-Hydroxy-3-keto-5-methylthiopentenyl-1-phosphate => Phosphate + 1,2-dihydroxy-3-keto-5-methylthiopentene  (cytosol)
   Genes: ENSB:JiwPzXDUrS1qjLu

16. L-methionine:oxidized-thioredoxin S-oxidoreductase (rxn06077_c0), EC 1.8.4.13, 1.8.4.14
   H2O + L-Methionine + trdox <=> L-Methionine S-oxide + trdrd  (cytosol)
   Genes: ENSB:_8VsnpVavI0qEZk or ENSB:dbfFadXN1ink6a-

17. O-acetyl-L-homoserine acetate-lyase (L-homocysteine forming) (rxn06078_c0)
   H2S2O3 + O-Acetyl-L-homoserine + trdrd => Acetate + H+ + Sulfite + Homocysteine + trdox  (cytosol)
   Genes: ENSB:nQG0nfge4wQZYaY or ENSB:kT2aY2CcvY-PmhK

18. S-Adenosyl-L-homocysteine hydrolase (rxn00141_c0), EC 3.3.1.1
   H2O + S-Adenosyl-homocysteine <=> Homocysteine + Adenosine  (cytosol)
   Genes: ENSB:jmAn0Ff-hLmXX4V

19. O-acetyl-L-homoserine:hydrogen sulfide S-(3-amino-3-carboxypropyl)transferase (rxn00952_c0), EC 2.5.1.49, 4.2.99.10
   H2S + O-Acetyl-L-homoserine => Acetate + Homocysteine  (cytosol)
   Genes: ENSB:nQG0nfge4wQZYaY or ENSB:kT2aY2CcvY-PmhK

20. L-Cysteine:2-oxoglutarate aminotransferase (rxn00647_c0), EC 2.6.1.1, 2.6.1.3
   2-Oxoglutarate + L-Cysteine <=> L-Glutamate + Mercaptopyruvate  (cytosol)
   Genes: ENSB:9NIwAgz5iAAR_xO

21. Acetyl-CoA:L-homoserine O-acetyltransferase (rxn01303_c0), EC 2.3.1.31
   Acetyl-CoA + L-Homoserine => CoA + O-Acetyl-L-homoserine  (cytosol)
   Genes: ENSB:dEAThxN2KVH_snG